Generated by homology with MetaCyc database (JunGeng/Microbiota-D3): sucrose degradation II (sucrose synthase)
Organism: Streptococcus thermophilus JIM 8232
4 reactions and 4 genes.

reaction | equation | compartment | EC | gene rule | PMID
GLUC1PURIDYLTRANS-RXN: UTP-glucose-1-phosphate uridylyltransferase;UTP--glucose-1-phosphate uridylyltransferase;UDP-glucose pyrophosphorylase;UTPmdashglucose-1-phosphate uridylyltransferase;UTP:glucose-1-phosphate uridylyltransferase;UDP-galactose/glucose pyrophosphorylase;UDP-D-glucose pyrophosphorylase | alpha-D-glucopyranose 1-phosphate + H+ + UTP <-> UDP-alpha-D-glucose + diphosphate | system | 2.7.7.64, 2.7.7.9 | WP_014621993.1 | 16829585
FRUCTOKINASE-RXN: fructokinase;ATP:D-fructose 6-phosphotransferase;manno(fructo)kinase | ATP + beta-D-fructofuranose -> ADP + beta-D-fructofuranose 6-phosphate + H+ | system | 2.7.1.4 | WP_014621951.1 | -
PGLUCISOM-RXN: phosphohexose isomerase;phosphoglucose isomerase;glucose-6-phosphate isomerase;Glucose-6-phosphate isomerase;glucose 6-phosphate isomerase | D-glucose-6-phosphate <-> beta-D-fructofuranose 6-phosphate | system | 5.3.1.9 | WP_014621107.1 | -
PHOSPHOGLUCMUT-RXN: phosphoglucomutase;alpha-phosphoglucomutase | alpha-D-glucopyranose 1-phosphate <-> D-glucose-6-phosphate | system | 5.4.2.2 | WP_011681046.1 | -

Genes: WP_014621993.1, WP_014621951.1, WP_011681046.1, WP_014621107.1